Galactose metabolism - Burkholderia pseudomallei MSHR520
KEGG pathway bpsd00052
Organism: Burkholderia pseudomallei MSHR520 (Prokaryotes > Bacteria > Betaproteobacteria > Burkholderia)
The steps and any description are KEGG's general ones. This genome's genes are matched to them by orthology.
Class: Metabolism > Carbohydrate metabolism

## Galactonate degradation, De Ley-Doudoroff pathway, galactonate => glycerate-3P (module M00552, complete in this genome)
(1) D-Galactonate => 2-Dehydro-3-deoxy-D-galactonate. D-Galactonate <=> 2-Dehydro-3-deoxy-D-galactonate + H2O (R03033, EC 4.2.1.6). Catalysed by galactonate dehydratase: dgoD (BBX_3252).
(2) 2-Dehydro-3-deoxy-D-galactonate => 2-Dehydro-3-deoxy-6-phospho-D-galactonate. ATP + 2-Dehydro-3-deoxy-D-galactonate <=> ADP + 2-Dehydro-3-deoxy-6-phospho-D-galactonate (R03387, EC 2.7.1.58). Catalysed by 2-dehydro-3-deoxygalactonokinase: BBX_866.
(3) 2-Dehydro-3-deoxy-6-phospho-D-galactonate => D-Glyceraldehyde 3-phosphate. 2-Dehydro-3-deoxy-6-phospho-D-galactonate <=> Pyruvate + D-Glyceraldehyde 3-phosphate (R01064, EC 4.1.2.21). Catalysed by 2-dehydro-3-deoxyphosphogalactonate aldolase: BBX_867.
(4) D-Glyceraldehyde 3-phosphate => 3-Phospho-D-glyceroyl phosphate. D-Glyceraldehyde 3-phosphate + Orthophosphate + NAD+ <=> 3-Phospho-D-glyceroyl phosphate + NADH + H+ (R01061, EC 1.2.1.12). Catalysed by glyceraldehyde 3-phosphate dehydrogenase (phosphorylating): gap (BBX_885).
(5) 3-Phospho-D-glyceroyl phosphate => 3-Phospho-D-glycerate. ATP + 3-Phospho-D-glycerate <=> ADP + 3-Phospho-D-glyceroyl phosphate (R01512, EC 2.7.2.3). Catalysed by phosphoglycerate kinase: BBX_3178.

## Galactose degradation, Leloir pathway, galactose => alpha-D-glucose-1P (module M00632, partly present)
(1) D-Galactose <=> alpha-D-Galactose (R10619, EC 5.1.3.3). Catalysed by aldose 1-epimerase: BBX_4686, BBX_873.
(2) alpha-D-Galactose => alpha-D-Galactose 1-phosphate. Reaction R01092. No gene is listed for this step.
(3) alpha-D-Galactose 1-phosphate + UDP-glucose <=> UDP-alpha-D-galactose + D-Glucose 1-phosphate. Reaction R00955. No gene is listed for this step.
(4) UDP-alpha-D-galactose <=> UDP-glucose. UDP-glucose <=> UDP-alpha-D-galactose (R00291, EC 5.1.3.2). Catalysed by UDP-glucose 4-epimerase: galE (BBX_1175).

## Further reactions
  Galactitol => D-Tagatose. Galactitol + NAD+ <=> D-Tagatose + NADH + H+ (R02928, EC 1.1.1.16). Catalysed by galactitol 2-dehydrogenase / sorbitol dehydrogenase: polS (BBX_3148).
  D-Tagatose 6-phosphate <=> D-Tagatose 1,6-bisphosphate. D-Tagatose 6-phosphate + ATP <=> D-Tagatose 1,6-bisphosphate + ADP (R03236, EC 2.7.1.11). Catalysed by 6-phosphofructokinase 2: BBX_4530.
  D-Tagatose 1,6-bisphosphate <=> Glycerone phosphate + D-Glyceraldehyde 3-phosphate (R01069, EC 4.1.2.40). Catalysed by D-tagatose-1,6-bisphosphate aldolase subunit GatZ/KbaZ: BBX_3146.
  D-Tagatose 6-phosphate <=> D-Tagatose 1,6-bisphosphate. CTP + D-Tagatose 6-phosphate <=> CDP + D-Tagatose 1,6-bisphosphate (R03237, EC 2.7.1.11). Catalysed by 6-phosphofructokinase 2: BBX_4530.
  D-Tagatose 6-phosphate <=> D-Tagatose 1,6-bisphosphate. UTP + D-Tagatose 6-phosphate <=> UDP + D-Tagatose 1,6-bisphosphate (R03238, EC 2.7.1.11). Catalysed by 6-phosphofructokinase 2: BBX_4530.
  D-Tagatose 6-phosphate <=> D-Tagatose 1,6-bisphosphate. ITP + D-Tagatose 6-phosphate <=> IDP + D-Tagatose 1,6-bisphosphate (R03239, EC 2.7.1.11). Catalysed by 6-phosphofructokinase 2: BBX_4530.
  D-Galactose => D-Galactonate. D-Galactose + Oxygen + H2O <=> D-Galactonate + Hydrogen peroxide (R01098, EC 1.1.3.9). Catalysed by galactose oxidase: BBX_2533.
  alpha-D-Glucose <=> alpha-D-Glucose 6-phosphate. ATP + alpha-D-Glucose <=> ADP + alpha-D-Glucose 6-phosphate (R01786, EC 2.7.1.2). Catalysed by glucokinase: glk (BBX_1233).
  alpha-D-Galactosyl-(1->3)-1D-myo-inositol <=> D-Galactose + myo-Inositol. alpha-D-Galactosyl-(1->3)-1D-myo-inositol + H2O <=> myo-Inositol + D-Galactose (R01194, EC 3.2.1.22). Catalysed by alpha-galactosidase: BBX_4702.
  Raffinose => Sucrose. Raffinose + H2O <=> D-Galactose + Sucrose (R01103, EC 3.2.1.22). Catalysed by alpha-galactosidase: BBX_4702.
  Melibiose => D-Galactose + D-Glucose. Melibiose + H2O <=> D-Galactose + D-Glucose (R01101, EC 3.2.1.22). Catalysed by alpha-galactosidase: BBX_4702.
  Stachyose => D-Galactose + Raffinose. Stachyose + H2O <=> Raffinose + D-Galactose (R03634, EC 3.2.1.22). Catalysed by alpha-galactosidase: BBX_4702.
  D-Gal alpha 1->6D-Gal alpha 1->6D-Glucose => Melibiose + D-Galactose. D-Gal alpha 1->6D-Gal alpha 1->6D-Glucose + H2O <=> D-Galactose + Melibiose (R05549, EC 3.2.1.22). Catalysed by alpha-galactosidase: BBX_4702.
  D-Glucose 1-phosphate <=> UDP-glucose. UTP + D-Glucose 1-phosphate <=> Diphosphate + UDP-glucose (R00289, EC 2.7.7.9). Catalysed by UTP--glucose-1-phosphate uridylyltransferase: galU (BBX_1075), galU (BBX_2456), galU (BBX_4200).
  D-Glucose 1-phosphate <=> alpha-D-Glucose 6-phosphate (R00959, EC 5.4.2.2). Catalysed by phosphomannomutase / phosphoglucomutase: BBX_1179.
  3-beta-D-Galactosyl-sn-glycerol <=> Glycerol + D-Galactose. 3-beta-D-Galactosyl-sn-glycerol + H2O <=> D-Galactose + Glycerol (R01104, EC 3.2.1.22). Catalysed by alpha-galactosidase: BBX_4702.
  Epimelibiose <=> D-Mannose + D-Galactose. Epimelibiose + H2O <=> D-Mannose + D-Galactose (R01329, EC 3.2.1.22). Catalysed by alpha-galactosidase: BBX_4702.
  Melibiitol <=> D-Sorbitol + D-Galactose. Melibiitol + H2O <=> D-Sorbitol + D-Galactose (R02926, EC 3.2.1.22). Catalysed by alpha-galactosidase: BBX_4702.

## Modules complete in this genome
  Galactonate degradation, De Ley-Doudoroff pathway, galactonate => glycerate-3P (M00552)
